One subsystem of Lactobacillus paracasei strain Lpc-37 (Tjmoutinho/Lactobacillus), a genome-scale metabolic model of Lacticaseibacillus paracasei: 3 reactions and 3 genes.
The model file names no subsystems; reactions are grouped by the subsystem or pathway that their identifiers have in BiGG, VMH, KEGG or MetaCyc, so a group may be only a fragment of its pathway.

- L-Glutamate <-> D-Glutamate in the cytosol. glutamate racemase (EC 5.1.1.3), encoded by 1597_._137_._peg_._2752 or 1597_._137_._peg_._1921.
- ATP + D-Glutamate + UDP-N-acetylmuramoyl-L-alanine -> ADP + Phosphate + H+ + UDP-N-acetylmuramoyl-L-alanyl-D-glutamate in the cytosol. UDP-N-acetylmuramoyl-L-alanine:D-glutamate ligase(ADP-forming) (EC 6.3.2.9), encoded by 1597_._137_._peg_._157.
- ATP + L-Alanine + UDP-MurNAc -> ADP + Phosphate + H+ + UDP-N-acetylmuramoyl-L-alanine in the cytosol. UDP-N-acetylmuramate:L-alanine ligase (ADP-forming) (EC 6.3.2.8), no gene assigned.

Genes: 1597_._137_._peg_._157, 1597_._137_._peg_._2752, 1597_._137_._peg_._1921

Subsystem: D-Glutamine and D-glutamate metabolism